One subsystem of AGORA2 Streptococcus agalactiae GB00999, a genome-scale metabolic model of Streptococcus agalactiae GB00999, version 2.01: 20 reactions and 2 genes.

1. Chorismate pyruvate lyase, EC 4.1.3.40
   chorismate -> 4-hydroxybenzoate + Pyruvate  (cytosol)

2. Hydroxybenzoate octaprenyltransferase, EC 2.5.1.39
   4-hydroxybenzoate + all-trans-Octaprenyl diphosphate -> 3-Octaprenyl-4-hydroxybenzoate + Diphosphate  (cytosol)

3. Octaprenyl-hydroxybenzoate decarboxylase, EC 4.1.1.-
   3-Octaprenyl-4-hydroxybenzoate + H+ -> 2-Octaprenylphenol + CO2  (cytosol)

4. 2-Octaprenylphenol hydroxylase (anaerobic)
   2-Octaprenylphenol + 2 ATP + 3 H2O + NAD+ -> 2-Octaprenyl-6-hydroxyphenol + 2 ADP + 3 H+ + NADH + 2 phosphate  (cytosol)

5. 2-octaprenyl-6-hydroxyphenol methylase, EC 2.1.1.222, 2.1.1.64
   2-Octaprenyl-6-hydroxyphenol + S-Adenosyl-L-methionine -> 2-Octaprenyl-6-methoxyphenol + S-Adenosyl-L-homocysteine + H+  (cytosol)

6. 2-octaprenyl-6-methoxyphenol hydroxylase (anaerobic), EC 1.14.13.-
   2-Octaprenyl-6-methoxyphenol + 2 ATP + 3 H2O + NAD+ -> 2-Octaprenyl-6-methoxy-1,4-benzoquinol + 2 ADP + 3 H+ + NADH + 2 phosphate  (cytosol)

7. 2-Octaprenyl-6-methoxy-benzoquinol methylase, EC 2.1.1.201
   2-Octaprenyl-6-methoxy-1,4-benzoquinol + S-Adenosyl-L-methionine -> 2-Octaprenyl-3-methyl-6-methoxy- 1,4-benzoquinol + S-Adenosyl-L-homocysteine + H+  (cytosol)

8. 2-Octaprenyl-3-methyl-6-methoxy-1,4-benzoquinol hydroxylase (anaerobic), EC 1.14.13.-
   2-Octaprenyl-3-methyl-6-methoxy- 1,4-benzoquinol + 2 ATP + 3 H2O + NAD+ -> 2-Octaprenyl-3-methyl-5-hydroxy-6-methoxy-1,4-benzoquinol + 2 ADP + 3 H+ + NADH + 2 phosphate  (cytosol)

9. 3-Dimethylubiquinonol 3-methyltransferase, EC 2.1.1.64
   2-Octaprenyl-3-methyl-5-hydroxy-6-methoxy-1,4-benzoquinol + S-Adenosyl-L-methionine -> S-Adenosyl-L-homocysteine + H+ + Ubiquinol-8  (cytosol)

10. S-adenosylmethione:2-demthylmenaquinone methyltransferase (menaquinone 7), reversed, EC 2.1.1.163
   S-Adenosyl-L-homocysteine + H+ + Menaquinone 7 -> 2-Demethylmenaquinone 7 + S-Adenosyl-L-methionine  (cytosol)

11. 1,4-dihydroxy-2-naphthoate polyprenyltransferase, EC 2.5.1.74
   2-Demethylmenaquinone 7 + CO2 + NADH + Diphosphate -> 1,4-Dihydroxy-2-naphthoate + all-trans-Heptaprenyl diphosphate + NAD+  (cytosol)

12. 1,4-dihydroxy-2-naphthoate octaprenyltransferase (EC 2.5.1.74)
   1,4-Dihydroxy-2-naphthoate + Phytyl diphosphate <-> CO2 + Demethylphylloquinone + H+ + Diphosphate  (cytosol)
   Genes: QOR44_RS08485

13. 1,4-dihydroxy-2-naphthoate octaprenyltransferase
   1,4-Dihydroxy-2-naphthoate + all-trans-Octaprenyl diphosphate -> 2-Demethylmenaquinone 8 + CO2 + H+ + Diphosphate  (cytosol)
   Genes: 1154969.3.1531.peg

14. S-adenosylmethione:2-demthylmenaquinone methyltransferase (menaquinone 8)
   2-Demethylmenaquinone 8 + S-Adenosyl-L-methionine -> S-Adenosyl-L-homocysteine + H+ + Menaquinone 8  (cytosol)

15. 1,4-dihydroxy-2-naphthoate octaprenyltransferase, EC 2.5.1.74
   1,4-Dihydroxy-2-naphthoate + H+ + all-trans-Octaprenyl diphosphate -> 2-Demethylmenaquinol 8 + CO2 + Diphosphate  (cytosol)
   Genes: QOR44_RS08485

16. 2 succinyl 6 hydroxy 2 4 cyclohexadiene 1 carboxylate synthase, EC 4.2.99.20, 2.2.1.9
   2-Oxoglutarate + H+ + Isochorismate <-> 2-Succinyl-6-hydroxy-2,4-cyclohexadiene-1-carboxylate + CO2 + Pyruvate  (cytosol)

17. O-succinylbenzoate-CoA synthase, EC 4.2.1.-
   2-Succinyl-6-hydroxy-2,4-cyclohexadiene-1-carboxylate -> H2O + o-Succinylbenzoate  (cytosol)

18. o-succinylbenzoate-CoA ligase, EC 6.2.1.26
   ATP + CoA + o-Succinylbenzoate -> AMP + Diphosphate + O-Succinylbenzoyl-CoA  (cytosol)

19. naphthoate synthase, EC 4.1.3.36
   O-Succinylbenzoyl-CoA -> CoA + 1,4-Dihydroxy-2-naphthoate  (cytosol)

20. isochorismate synthase, EC 5.4.99.6
   chorismate <-> Isochorismate  (cytosol)

Subsystem: Ubiquinone and other terpenoid-quinone biosynthesis